# Metabolic pathways - Bacillus cereus 03BB102 (part 2 of 8)
KEGG pathway bcx01100
Organism: Bacillus cereus 03BB102 (Prokaryotes > Bacteria > Bacilli > Bacillus)
Genes are placed on KEGG's reference pathway by orthology. The organism may not use every step.

## Glycolysis (Embden-Meyerhof pathway), glucose => pyruvate (module M00001, complete in this genome)
7) 3-Phospho-D-glyceroyl phosphate <=> 3-Phospho-D-glycerate. ATP + 3-Phospho-D-glycerate <=> ADP + 3-Phospho-D-glyceroyl phosphate (R01512, EC 2.7.2.3). Catalysed by phosphoglycerate kinase: pgk (BCA_5249).
8) 3-Phospho-D-glycerate <=> 2-Phospho-D-glycerate. 2-Phospho-D-glycerate <=> 3-Phospho-D-glycerate (R01518, EC 5.4.2.11, 5.4.2.12). Catalysed by 2,3-bisphosphoglycerate-dependent phosphoglycerate mutase: BCA_1758, BCA_2158, gpm (BCA_2573), BCA_3841, BCA_5102; 2,3-bisphosphoglycerate-independent phosphoglycerate mutase: gpmI (BCA_5247).
9) 2-Phospho-D-glycerate <=> Phosphoenolpyruvate. 2-Phospho-D-glycerate <=> Phosphoenolpyruvate + H2O (R00658, EC 4.2.1.11). Catalysed by enolase 1/2/3: eno (BCA_5246).
10) Phosphoenolpyruvate <=> Pyruvate. ATP + Pyruvate <=> ADP + Phosphoenolpyruvate (R00200, EC 2.7.1.40). Catalysed by pyruvate kinase: pykA1 (BCA_3417), pyk (BCA_4708).

## Catechol meta-cleavage, catechol => acetyl-CoA / 4-methylcatechol => propanoyl-CoA (module M00569, complete in this genome)
1) Catechol <=> 2-Hydroxymuconate semialdehyde. Catechol + Oxygen <=> 2-Hydroxymuconate semialdehyde (R00816, EC 1.13.11.2). Catalysed by catechol 2,3-dioxygenase: BCA_3606, BCA_4472.
2) 2-Hydroxymuconate semialdehyde <=> 2-Hydroxymuconate. 2-Hydroxymuconate semialdehyde + NAD+ + H2O <=> 2-Hydroxymuconate + NADH + H+ (R02762, EC 1.2.1.85). Catalysed by aminomuconate-semialdehyde/2-hydroxymuconate-6-semialdehyde dehydrogenase: BCA_2152.
3) 2-Hydroxymuconate <=> gamma-Oxalocrotonate (R03966, EC 5.3.2.6). Catalysed by 4-oxalocrotonate tautomerase: BCA_2157, BCA_5528.
4) gamma-Oxalocrotonate <=> 2-Hydroxy-2,4-pentadienoate. gamma-Oxalocrotonate <=> 2-Hydroxy-2,4-pentadienoate + CO2 (R02602, EC 4.1.1.77). Catalysed by 2-oxo-3-hexenedioate decarboxylase: BCA_2156.
5) 2-Hydroxy-2,4-pentadienoate <=> 4-Hydroxy-2-oxopentanoate. 2-Hydroxy-2,4-pentadienoate + H2O <=> 4-Hydroxy-2-oxopentanoate (R02601, EC 4.2.1.80). Catalysed by 2-keto-4-pentenoate hydratase: BCA_2153.
6) 4-Hydroxy-2-oxopentanoate <=> Pyruvate + Acetaldehyde. Acetaldehyde + Pyruvate <=> 4-Hydroxy-2-oxopentanoate (R00750, EC 4.1.3.39). Catalysed by 4-hydroxy 2-oxovalerate aldolase: dmpG (BCA_2155).
7) Acetaldehyde <=> Acetyl-CoA. Acetaldehyde + CoA + NAD+ <=> Acetyl-CoA + NADH + H+ (R00228, EC 1.2.1.10). Catalysed by acetaldehyde dehydrogenase / alcohol dehydrogenase: BCA_4483; acetaldehyde dehydrogenase: BCA_2154.
8) New starting compound: 4-Methylcatechol <=> 2-Hydroxy-5-methyl-cis,cis-muconic semialdehyde. 4-Methylcatechol + Oxygen <=> 2-Hydroxy-5-methyl-cis,cis-muconic semialdehyde (R05295, EC 1.13.11.2). Catalysed by catechol 2,3-dioxygenase: BCA_3606, BCA_4472.
9) 2-Hydroxy-5-methyl-cis,cis-muconic semialdehyde <=> 2-Hydroxy-5-methyl-cis,cis-muconate. 2-Hydroxy-5-methyl-cis,cis-muconic semialdehyde + NAD+ + H2O <=> 2-Hydroxy-5-methyl-cis,cis-muconate + NADH + H+ (R05353, EC 1.2.1.85). Catalysed by aminomuconate-semialdehyde/2-hydroxymuconate-6-semialdehyde dehydrogenase: BCA_2152.
10) 2-Hydroxy-5-methyl-cis,cis-muconate <=> 2-Oxo-5-methyl-cis-muconate (R05389, EC 5.3.2.6). Catalysed by 4-oxalocrotonate tautomerase: BCA_2157, BCA_5528.
11) 2-Oxo-5-methyl-cis-muconate <=> 2-Hydroxy-cis-hex-2,4-dienoate. 2-Oxo-5-methyl-cis-muconate <=> 2-Hydroxy-cis-hex-2,4-dienoate + CO2 (R05374, EC 4.1.1.77). Catalysed by 2-oxo-3-hexenedioate decarboxylase: BCA_2156.
12) 2-Hydroxy-cis-hex-2,4-dienoate <=> 4-Hydroxy-2-oxohexanoic acid. Reaction R05864. No gene is listed for this step.
13) 4-Hydroxy-2-oxohexanoic acid <=> Pyruvate + Propanal. Reaction R05298. No gene is listed for this step.
14) Propanal <=> Propanoyl-CoA. Reaction R09097. No gene is listed for this step.

## Histidine biosynthesis, PRPP => histidine (module M00026, complete in this genome)
1) 5-Phospho-alpha-D-ribose 1-diphosphate <=> 1-(5-Phospho-D-ribosyl)-ATP. 1-(5-Phospho-D-ribosyl)-ATP + Diphosphate <=> ATP + 5-Phospho-alpha-D-ribose 1-diphosphate (R01071, EC 2.4.2.17). Catalysed by ATP phosphoribosyltransferase: hisG (BCA_1460); ATP phosphoribosyltransferase regulatory subunit: hisZ (BCA_1459).
2) 1-(5-Phospho-D-ribosyl)-ATP <=> Phosphoribosyl-AMP. 1-(5-Phospho-D-ribosyl)-ATP + H2O <=> Phosphoribosyl-AMP + Diphosphate (R04035, EC 3.6.1.31). Catalysed by phosphoribosyl-ATP pyrophosphohydrolase: hisI (BCA_1467).
3) Phosphoribosyl-AMP <=> 5-(5-Phospho-D-ribosylaminoformimino)-1-(5-phosphoribosyl)-imidazole-4-carboxamide. Phosphoribosyl-AMP + H2O <=> 5-(5-Phospho-D-ribosylaminoformimino)-1-(5-phosphoribosyl)-imidazole-4-carboxamide (R04037, EC 3.5.4.19). Catalysed by phosphoribosyl-AMP cyclohydrolase: hisE (BCA_1466).
4) 5-(5-Phospho-D-ribosylaminoformimino)-1-(5-phosphoribosyl)-imidazole-4-carboxamide <=> N-(5'-Phospho-D-1'-ribulosylformimino)-5-amino-1-(5''-phospho-D-ribosyl)-4-imidazolecarboxamide (R04640, EC 5.3.1.16). Catalysed by phosphoribosylformimino-5-aminoimidazole carboxamide ribotide isomerase: hisA (BCA_1464).
5) N-(5'-Phospho-D-1'-ribulosylformimino)-5-amino-1-(5''-phospho-D-ribosyl)-4-imidazolecarboxamide <=> D-erythro-1-(Imidazol-4-yl)glycerol 3-phosphate. N-(5'-Phospho-D-1'-ribulosylformimino)-5-amino-1-(5''-phospho-D-ribosyl)-4-imidazolecarboxamide + L-Glutamine <=> D-erythro-1-(Imidazol-4-yl)glycerol 3-phosphate + 1-(5'-Phosphoribosyl)-5-amino-4-imidazolecarboxamide + L-Glutamate (R04558, EC 4.3.2.10). Catalysed by imidazole glycerol-phosphate synthase subunit HisF: hisF (BCA_1465); imidazole glycerol-phosphate synthase subunit HisH: hisH (BCA_1463).
6) D-erythro-1-(Imidazol-4-yl)glycerol 3-phosphate <=> 3-(Imidazol-4-yl)-2-oxopropyl phosphate. D-erythro-1-(Imidazol-4-yl)glycerol 3-phosphate <=> 3-(Imidazol-4-yl)-2-oxopropyl phosphate + H2O (R03457, EC 4.2.1.19). Catalysed by imidazoleglycerol-phosphate dehydratase: hisB (BCA_1462).
7) 3-(Imidazol-4-yl)-2-oxopropyl phosphate <=> L-Histidinol phosphate. L-Histidinol phosphate + 2-Oxoglutarate <=> 3-(Imidazol-4-yl)-2-oxopropyl phosphate + L-Glutamate (R03243, EC 2.6.1.9). Catalysed by histidinol-phosphate aminotransferase: hisC1 (BCA_1577), hisC2 (BCA_3027).
8) L-Histidinol phosphate <=> L-Histidinol. L-Histidinol phosphate + H2O <=> L-Histidinol + Orthophosphate (R03013, EC 3.1.3.15). Catalysed by histidinol-phosphatase (PHP family): BCA_1468.
9) L-Histidinol <=> L-Histidinal. L-Histidinol + NAD+ <=> L-Histidinal + NADH + H+ (R03012, EC 1.1.1.23). Catalysed by histidinol dehydrogenase: hisD (BCA_1461).
10) L-Histidinal <=> L-Histidine. L-Histidinal + H2O + NAD+ <=> L-Histidine + NADH + H+ (R01163, EC 1.1.1.23). Catalysed by histidinol dehydrogenase: hisD.

## Lysine biosynthesis, acetyl-DAP pathway, aspartate => lysine (module M00525, complete in this genome)
1) L-Aspartate <=> 4-Phospho-L-aspartate. ATP + L-Aspartate <=> ADP + 4-Phospho-L-aspartate (R00480, EC 2.7.2.4). Catalysed by aspartate kinase: dapG1 (BCA_1819), dapG2 (BCA_3896).
2) 4-Phospho-L-aspartate <=> L-Aspartate 4-semialdehyde. L-Aspartate 4-semialdehyde + Orthophosphate + NADP+ <=> 4-Phospho-L-aspartate + NADPH + H+ (R02291, EC 1.2.1.11). Catalysed by aspartate-semialdehyde dehydrogenase: asd1 (BCA_2497), asd2 (BCA_3897).
3) L-Aspartate 4-semialdehyde <=> (2S,4S)-4-Hydroxy-2,3,4,5-tetrahydrodipicolinate. L-Aspartate 4-semialdehyde + Pyruvate <=> (2S,4S)-4-Hydroxy-2,3,4,5-tetrahydrodipicolinate + H2O (R10147, EC 4.3.3.7). Catalysed by 4-hydroxy-tetrahydrodipicolinate synthase: dapA1 (BCA_2913), dapA2 (BCA_3895).
4) (2S,4S)-4-Hydroxy-2,3,4,5-tetrahydrodipicolinate <=> 2,3,4,5-Tetrahydrodipicolinate. 2,3,4,5-Tetrahydrodipicolinate + NAD+ + H2O <=> (2S,4S)-4-Hydroxy-2,3,4,5-tetrahydrodipicolinate + NADH + H+ (R04198, EC 1.17.1.8). Catalysed by 4-hydroxy-tetrahydrodipicolinate reductase: dapB (BCA_1591). Alternatively: 2,3,4,5-Tetrahydrodipicolinate + NADP+ + H2O <=> (2S,4S)-4-Hydroxy-2,3,4,5-tetrahydrodipicolinate + NADPH + H+ (R04199, EC 1.17.1.8). Catalysed by 4-hydroxy-tetrahydrodipicolinate reductase: dapB.
5) 2,3,4,5-Tetrahydrodipicolinate <=> N-Acetyl-L-2-amino-6-oxopimelate. 2,3,4,5-Tetrahydrodipicolinate + Acetyl-CoA + H2O <=> N-Acetyl-L-2-amino-6-oxopimelate + CoA (R04364, EC 2.3.1.89). Catalysed by tetrahydrodipicolinate N-acetyltransferase: BCA_4086.
6) N-Acetyl-L-2-amino-6-oxopimelate <=> N6-Acetyl-LL-2,6-diaminoheptanedioate. N6-Acetyl-LL-2,6-diaminoheptanedioate + 2-Oxoglutarate <=> N-Acetyl-L-2-amino-6-oxopimelate + L-Glutamate (R04467, EC 2.6.1.-). Catalysed by aminotransferase: BCA_4118.
7) N6-Acetyl-LL-2,6-diaminoheptanedioate <=> LL-2,6-Diaminoheptanedioate. N6-Acetyl-LL-2,6-diaminoheptanedioate + H2O <=> Acetate + LL-2,6-Diaminoheptanedioate (R02733, EC 3.5.1.47). Catalysed by N-acetyldiaminopimelate deacetylase: BCA_4085.
8) LL-2,6-Diaminoheptanedioate <=> meso-2,6-Diaminoheptanedioate (R02735, EC 5.1.1.7). Catalysed by diaminopimelate epimerase: dapF (BCA_5072).
9) meso-2,6-Diaminoheptanedioate <=> L-Lysine. meso-2,6-Diaminoheptanedioate <=> L-Lysine + CO2 (R00451, EC 4.1.1.20). Catalysed by diaminopimelate decarboxylase: lysA (BCA_1475).

## Methionine biosynthesis, aspartate => homoserine => methionine (module M00017, complete in this genome)
1) L-Aspartate <=> 4-Phospho-L-aspartate. Reaction R00480 (dapG1, dapG2), as in step 1 of module M00525.
2) 4-Phospho-L-aspartate <=> L-Aspartate 4-semialdehyde. Reaction R02291 (asd1, asd2), as in step 2 of module M00525.
3) L-Aspartate 4-semialdehyde <=> L-Homoserine. L-Homoserine + NAD+ <=> L-Aspartate 4-semialdehyde + NADH + H+ (R01773, EC 1.1.1.3). Catalysed by homoserine dehydrogenase: hom1 (BCA_2030), BCA_2698, BCA_5556. Alternatively: L-Homoserine + NADP+ <=> L-Aspartate 4-semialdehyde + NADPH + H+ (R01775, EC 1.1.1.3). Catalysed by homoserine dehydrogenase: hom1, BCA_2698, BCA_5556.
4) L-Homoserine <=> O-Succinyl-L-homoserine. Succinyl-CoA + L-Homoserine <=> CoA + O-Succinyl-L-homoserine (R01777, EC 2.3.1.46). Catalysed by homoserine O-acetyltransferase/O-succinyltransferase: BCA_4854; homoserine O-succinyltransferase/O-acetyltransferase: metA (BCA_5557).
5) O-Succinyl-L-homoserine <=> L-Cystathionine. O-Succinyl-L-homoserine + L-Cysteine <=> L-Cystathionine + Succinate (R03260, EC 2.5.1.48). Catalysed by cystathionine gamma-synthase: metI (BCA_4367).
6) From the product of step 3: L-Homoserine <=> O-Phospho-L-homoserine. ATP + L-Homoserine <=> ADP + O-Phospho-L-homoserine (R01771, EC 2.7.1.39). Catalysed by homoserine kinase: thrB (BCA_2032).
7) O-Phospho-L-homoserine <=> L-Cystathionine. Reaction R13363. No gene is listed for this step.
8) L-Cystathionine <=> L-Homocysteine. L-Cystathionine + H2O <=> L-Homocysteine + Ammonia + Pyruvate (R01286, EC 4.4.1.13). Catalysed by cysteine-S-conjugate beta-lyase: BCA_4368; cysteine-S-conjugate beta-lyase: BCA_5043, BCA_5044.
9) L-Homocysteine <=> L-Methionine. 5-Methyltetrahydrofolate + L-Homocysteine <=> Tetrahydrofolate + L-Methionine (R00946, EC 2.1.1.13). Catalysed by 5-methyltetrahydrofolate--homocysteine methyltransferase: metH (BCA_4363); methionine synthase / methylenetetrahydrofolate reductase (NADH): BCA_4364. Alternatively: 5-Methyltetrahydropteroyltri-L-glutamate + L-Homocysteine <=> Tetrahydropteroyltri-L-glutamate + L-Methionine (R04405, EC 2.1.1.14). Catalysed by 5-methyltetrahydropteroyltriglutamate--homocysteine methyltransferase: metE (BCA_4112).

## Pimeloyl-ACP biosynthesis, BioC-BioH pathway, malonyl-ACP => pimeloyl-ACP (module M00572, complete in this genome)
1) Malonyl-[acyl-carrier protein] <=> Malonyl-[acp] methyl ester. S-Adenosyl-L-methionine + Malonyl-[acyl-carrier protein] <=> S-Adenosyl-L-homocysteine + Malonyl-[acp] methyl ester (R09543, EC 2.1.1.197). Catalysed by malonyl-CoA O-methyltransferase: BCA_4228.
2) Malonyl-[acp] methyl ester <=> 3-Ketoglutaryl-[acp] methyl ester. Malonyl-[acp] methyl ester + Malonyl-[acyl-carrier protein] <=> 3-Ketoglutaryl-[acp] methyl ester + CO2 + Acyl-carrier protein (R10115, EC 2.3.1.179). Catalysed by 3-oxoacyl-[acyl-carrier-protein] synthase II: fabF.
3) 3-Ketoglutaryl-[acp] methyl ester <=> 3-Hydroxyglutaryl-[acp] methyl ester. 3-Ketoglutaryl-[acp] methyl ester + NADPH + H+ <=> 3-Hydroxyglutaryl-[acp] methyl ester + NADP+ (R10116, EC 1.1.1.100). Catalysed by 3-oxoacyl-[acyl-carrier protein] reductase: BCA_0214, BCA_1854, BCA_3419, BCA_3649, BCA_3882, fabG, BCA_4740.
4) 3-Hydroxyglutaryl-[acp] methyl ester <=> Enoylglutaryl-[acp] methyl ester. 3-Hydroxyglutaryl-[acp] methyl ester <=> Enoylglutaryl-[acp] methyl ester + H2O (R10117, EC 4.2.1.59). Catalysed by 3-hydroxyacyl-[acyl-carrier-protein] dehydratase: BCA_2978, fabZ.
5) Enoylglutaryl-[acp] methyl ester <=> Glutaryl-[acp] methyl ester. Enoylglutaryl-[acp] methyl ester + NADPH + H+ <=> Glutaryl-[acp] methyl ester + NADP+ (R10118, EC 1.3.1.10). Catalysed by enoyl-[acyl-carrier protein] reductase I: fabI.
6) Glutaryl-[acp] methyl ester <=> 3-Ketopimeloyl-[acp] methyl ester. Glutaryl-[acp] methyl ester + Malonyl-[acyl-carrier protein] <=> 3-Ketopimeloyl-[acp] methyl ester + CO2 + Acyl-carrier protein (R10119, EC 2.3.1.179). Catalysed by 3-oxoacyl-[acyl-carrier-protein] synthase II: fabF.
7) 3-Ketopimeloyl-[acp] methyl ester <=> 3-Hydroxypimeloyl-[acp] methyl ester. 3-Ketopimeloyl-[acp] methyl ester + NADPH + H+ <=> 3-Hydroxypimeloyl-[acp] methyl ester + NADP+ (R10120, EC 1.1.1.100). Catalysed by 3-oxoacyl-[acyl-carrier protein] reductase: BCA_0214, BCA_1854, BCA_3419, BCA_3649, BCA_3882, fabG, BCA_4740.
8) 3-Hydroxypimeloyl-[acp] methyl ester <=> Enoylpimeloyl-[acp] methyl ester. 3-Hydroxypimeloyl-[acp] methyl ester <=> Enoylpimeloyl-[acp] methyl ester + H2O (R10121, EC 4.2.1.59). Catalysed by 3-hydroxyacyl-[acyl-carrier-protein] dehydratase: BCA_2978, fabZ.
9) Enoylpimeloyl-[acp] methyl ester <=> Pimeloyl-[acyl-carrier protein] methyl ester. Enoylpimeloyl-[acp] methyl ester + NADPH + H+ <=> Pimeloyl-[acyl-carrier protein] methyl ester + NADP+ (R10122, EC 1.3.1.10). Catalysed by enoyl-[acyl-carrier protein] reductase I: fabI.
10) Pimeloyl-[acyl-carrier protein] methyl ester <=> Pimeloyl-[acyl-carrier protein]. Pimeloyl-[acyl-carrier protein] methyl ester + H2O <=> Pimeloyl-[acyl-carrier protein] + Methanol (R09725, EC 3.1.1.85). Catalysed by pimeloyl-[acyl-carrier protein] methyl ester esterase: BCA_4229.

## Riboflavin biosynthesis, plants and bacteria, GTP => riboflavin/FMN/FAD (module M00125, complete in this genome)
1) GTP <=> 2,5-Diamino-6-(5-phospho-D-ribosylamino)pyrimidin-4(3H)-one. GTP + 4 H2O <=> Formate + 2,5-Diamino-6-(5-phospho-D-ribosylamino)pyrimidin-4(3H)-one + 2 Orthophosphate (R00425, EC 3.5.4.25). Catalysed by 3,4-dihydroxy 2-butanone 4-phosphate synthase / GTP cyclohydrolase II: ribBA (BCA_4224).
2) 2,5-Diamino-6-(5-phospho-D-ribosylamino)pyrimidin-4(3H)-one <=> 5-Amino-6-(5'-phosphoribosylamino)uracil. 2,5-Diamino-6-(5-phospho-D-ribosylamino)pyrimidin-4(3H)-one + H2O <=> 5-Amino-6-(5'-phosphoribosylamino)uracil + Ammonia (R03459, EC 3.5.4.26). Catalysed by diaminohydroxyphosphoribosylaminopyrimidine deaminase / 5-amino-6-(5-phosphoribosylamino)uracil reductase: ribD (BCA_4222).
3) 5-Amino-6-(5'-phosphoribosylamino)uracil <=> 5-Amino-6-(5'-phospho-D-ribitylamino)uracil. 5-Amino-6-(5'-phospho-D-ribitylamino)uracil + NADP+ <=> 5-Amino-6-(5'-phosphoribosylamino)uracil + NADPH + H+ (R03458, EC 1.1.1.193). Catalysed by diaminohydroxyphosphoribosylaminopyrimidine deaminase / 5-amino-6-(5-phosphoribosylamino)uracil reductase: ribD.
4) 5-Amino-6-(5'-phospho-D-ribitylamino)uracil <=> 5-Amino-6-(1-D-ribitylamino)uracil. 5-Amino-6-(5'-phospho-D-ribitylamino)uracil + H2O <=> 5-Amino-6-(1-D-ribitylamino)uracil + Orthophosphate (R07280, EC 3.1.3.104). Catalysed by 5-amino-6-(5-phospho-D-ribitylamino)uracil phosphatase: BCA_1210.
5) New starting compound: D-Ribulose 5-phosphate <=> L-3,4-Dihydroxybutan-2-one 4-phosphate. D-Ribulose 5-phosphate <=> L-3,4-Dihydroxybutan-2-one 4-phosphate + Formate (R07281, EC 4.1.99.12). Catalysed by 3,4-dihydroxy 2-butanone 4-phosphate synthase / GTP cyclohydrolase II: ribBA.
6) 5-Amino-6-(1-D-ribitylamino)uracil + L-3,4-Dihydroxybutan-2-one 4-phosphate <=> 6,7-Dimethyl-8-(D-ribityl)lumazine. 5-Amino-6-(1-D-ribitylamino)uracil + L-3,4-Dihydroxybutan-2-one 4-phosphate <=> 6,7-Dimethyl-8-(D-ribityl)lumazine + 2 H2O + Orthophosphate (R04457, EC 2.5.1.78). Catalysed by 6,7-dimethyl-8-ribityllumazine synthase: ribH (BCA_4225).
7) 6,7-Dimethyl-8-(D-ribityl)lumazine <=> Riboflavin. 2 6,7-Dimethyl-8-(D-ribityl)lumazine <=> Riboflavin + 5-Amino-6-(1-D-ribitylamino)uracil (R00066, EC 2.5.1.9). Catalysed by riboflavin synthase: ribE (BCA_4223).
8) Riboflavin <=> FMN. ATP + Riboflavin <=> ADP + FMN (R00549, EC 2.7.1.26). Catalysed by riboflavin kinase / FMN adenylyltransferase: BCA_2148, ribF (BCA_3905).
9) FMN <=> FAD. ATP + FMN <=> Diphosphate + FAD (R00161, EC 2.7.7.2). Catalysed by riboflavin kinase / FMN adenylyltransferase: BCA_2148, ribF.

## Gluconeogenesis, oxaloacetate => fructose-6P (module M00003, complete in this genome)
1) Oxaloacetate <=> Phosphoenolpyruvate. ATP + Oxaloacetate <=> ADP + Phosphoenolpyruvate + CO2 (R00341, EC 4.1.1.49). Catalysed by phosphoenolpyruvate carboxykinase (ATP): pckA (BCA_4894).
2) Phosphoenolpyruvate <=> 2-Phospho-D-glycerate. Reaction R00658 (eno), as in step 9 of module M00001.
3) 2-Phospho-D-glycerate <=> 3-Phospho-D-glycerate. Reaction R01518 (BCA_1758, BCA_2158, gpm, BCA_3841, BCA_5102, gpmI), as in step 8 of module M00001.
4) 3-Phospho-D-glycerate <=> 3-Phospho-D-glyceroyl phosphate. Reaction R01512 (pgk), as in step 7 of module M00001.
5) 3-Phospho-D-glyceroyl phosphate <=> D-Glyceraldehyde 3-phosphate. Reaction R01061 (gap2, gap1), as in step 6 of module M00001. Alternatively: Reaction R01063 (gap1), as in step 6 of module M00001.
6) D-Glyceraldehyde 3-phosphate <=> Glycerone phosphate. Reaction R01015 (tpi), as in step 5 of module M00001.
7) Glycerone phosphate + D-Glyceraldehyde 3-phosphate <=> D-Fructose 1,6-bisphosphate. Reaction R01068 (fba1, fba2), as in step 4 of module M00001.
8) D-Fructose 1,6-bisphosphate <=> D-Fructose 6-phosphate. D-Fructose 1,6-bisphosphate + H2O <=> D-Fructose 6-phosphate + Orthophosphate (R00762, EC 3.1.3.11). Catalysed by fructose-1,6-bisphosphatase II: fbp1 (BCA_5094), fbp2 (BCA_5482).

## Menaquinone biosynthesis, chorismate (+ polyprenyl-PP) => menaquinol (module M00116, complete in this genome)
1) Chorismate <=> Isochorismate (R01717, EC 5.4.4.2). Catalysed by isochorismate synthase: bacC (BCA_2436); menaquinone-specific isochorismate synthase: menF (BCA_4992).
2) Isochorismate <=> 2-Succinyl-5-enolpyruvyl-6-hydroxy-3-cyclohexene-1-carboxylate. Isochorismate + 2-Oxoglutarate <=> 2-Succinyl-5-enolpyruvyl-6-hydroxy-3-cyclohexene-1-carboxylate + CO2 (R08165, EC 2.2.1.9). Catalysed by 2-succinyl-5-enolpyruvyl-6-hydroxy-3-cyclohexene-1-carboxylate synthase: menD (BCA_4991).
3) 2-Succinyl-5-enolpyruvyl-6-hydroxy-3-cyclohexene-1-carboxylate <=> (1R,6R)-6-Hydroxy-2-succinylcyclohexa-2,4-diene-1-carboxylate. 2-Succinyl-5-enolpyruvyl-6-hydroxy-3-cyclohexene-1-carboxylate <=> (1R,6R)-6-Hydroxy-2-succinylcyclohexa-2,4-diene-1-carboxylate + Pyruvate (R08166, EC 4.2.99.20). Catalysed by 2-succinyl-6-hydroxy-2,4-cyclohexadiene-1-carboxylate synthase: BCA_4990.
4) (1R,6R)-6-Hydroxy-2-succinylcyclohexa-2,4-diene-1-carboxylate <=> 2-Succinylbenzoate. 2-Succinylbenzoate + H2O <=> (1R,6R)-6-Hydroxy-2-succinylcyclohexa-2,4-diene-1-carboxylate (R04031, EC 4.2.1.113). Catalysed by o-succinylbenzoate synthase: BCA_4987.
5) 2-Succinylbenzoate <=> 2-Succinylbenzoyl-CoA. ATP + 2-Succinylbenzoate + CoA <=> AMP + Diphosphate + 2-Succinylbenzoyl-CoA (R04030, EC 6.2.1.26). Catalysed by o-succinylbenzoate---CoA ligase: BCA_4988.
6) 2-Succinylbenzoyl-CoA <=> 1,4-Dihydroxy-2-naphthoyl-CoA. 2-Succinylbenzoyl-CoA <=> 1,4-Dihydroxy-2-naphthoyl-CoA + H2O (R07263, EC 4.1.3.36). Catalysed by naphthoate synthase: menB (BCA_4989).
7) 1,4-Dihydroxy-2-naphthoyl-CoA <=> 1,4-Dihydroxy-2-naphthoate. 1,4-Dihydroxy-2-naphthoyl-CoA + H2O <=> 1,4-Dihydroxy-2-naphthoate + CoA (R07262, EC 3.1.2.28). Catalysed by 1,4-dihydroxy-2-naphthoyl-CoA hydrolase: BCA_5053.
8) 1,4-Dihydroxy-2-naphthoate + all-trans-Polyprenyl diphosphate <=> Demethylmenaquinol. all-trans-Polyprenyl diphosphate + 1,4-Dihydroxy-2-naphthoate <=> Demethylmenaquinol + Diphosphate + CO2 (R10757, EC 2.5.1.74). Catalysed by 1,4-dihydroxy-2-naphthoate polyprenyltransferase: BCA_3220, BCA_4993.
9) Demethylmenaquinol <=> Menaquinol. Demethylmenaquinol + S-Adenosyl-L-methionine <=> Menaquinol + S-Adenosyl-L-homocysteine (R09736, EC 2.1.1.163). Catalysed by demethylmenaquinone methyltransferase / 2-methoxy-6-polyprenyl-1,4-benzoquinol methylase: menG (BCA_1572).

## C5 isoprenoid biosynthesis, non-mevalonate pathway (module M00096, complete in this genome)
1) D-Glyceraldehyde 3-phosphate + Pyruvate <=> 1-Deoxy-D-xylulose 5-phosphate. Pyruvate + D-Glyceraldehyde 3-phosphate <=> 1-Deoxy-D-xylulose 5-phosphate + CO2 (R05636, EC 2.2.1.7). Catalysed by 1-deoxy-D-xylulose-5-phosphate synthase: dxs (BCA_4286).
2) 1-Deoxy-D-xylulose 5-phosphate <=> 2-C-Methyl-D-erythritol 4-phosphate. 2-C-Methyl-D-erythritol 4-phosphate + NADP+ <=> 1-Deoxy-D-xylulose 5-phosphate + NADPH + H+ (R05688, EC 1.1.1.267). Catalysed by 1-deoxy-D-xylulose-5-phosphate reductoisomerase: dxr2 (BCA_3920).
3) 2-C-Methyl-D-erythritol 4-phosphate <=> 4-(Cytidine 5'-diphospho)-2-C-methyl-D-erythritol. 2-C-Methyl-D-erythritol 4-phosphate + CTP <=> 4-(Cytidine 5'-diphospho)-2-C-methyl-D-erythritol + Diphosphate (R05633, EC 2.7.7.60). Catalysed by 2-C-methyl-D-erythritol 4-phosphate cytidylyltransferase: ispD (BCA_0114).
4) 4-(Cytidine 5'-diphospho)-2-C-methyl-D-erythritol <=> 2-Phospho-4-(cytidine 5'-diphospho)-2-C-methyl-D-erythritol. 4-(Cytidine 5'-diphospho)-2-C-methyl-D-erythritol + ATP <=> 2-Phospho-4-(cytidine 5'-diphospho)-2-C-methyl-D-erythritol + ADP (R05634, EC 2.7.1.148). Catalysed by 4-diphosphocytidyl-2-C-methyl-D-erythritol kinase: ispE (BCA_0054).
5) 2-Phospho-4-(cytidine 5'-diphospho)-2-C-methyl-D-erythritol <=> 2-C-Methyl-D-erythritol 2,4-cyclodiphosphate. 2-Phospho-4-(cytidine 5'-diphospho)-2-C-methyl-D-erythritol <=> 2-C-Methyl-D-erythritol 2,4-cyclodiphosphate + CMP (R05637, EC 4.6.1.12). Catalysed by 2-C-methyl-D-erythritol 2,4-cyclodiphosphate synthase: ispF (BCA_0115).
6) 2-C-Methyl-D-erythritol 2,4-cyclodiphosphate <=> 1-Hydroxy-2-methyl-2-butenyl 4-diphosphate. 2-C-Methyl-D-erythritol 2,4-cyclodiphosphate + 2 Reduced ferredoxin <=> 1-Hydroxy-2-methyl-2-butenyl 4-diphosphate + H2O + 2 Oxidized ferredoxin (R08689, EC 1.17.7.1). Catalysed by (E)-4-hydroxy-3-methylbut-2-enyl-diphosphate synthase: ispG (BCA_4390). Alternatively: 1-Hydroxy-2-methyl-2-butenyl 4-diphosphate + H2O + Oxidized flavodoxin <=> 2-C-Methyl-D-erythritol 2,4-cyclodiphosphate + Reduced flavodoxin (R10859, EC 1.17.7.3). Catalysed by (E)-4-hydroxy-3-methylbut-2-enyl-diphosphate synthase: ispG.
7) 1-Hydroxy-2-methyl-2-butenyl 4-diphosphate <=> Isopentenyl diphosphate. 1-Hydroxy-2-methyl-2-butenyl 4-diphosphate + 2 Reduced ferredoxin + 2 H+ <=> Isopentenyl diphosphate + 2 Oxidized ferredoxin + H2O (R05884, EC 1.17.7.4). Catalysed by 4-hydroxy-3-methylbut-2-en-1-yl diphosphate reductase: ispH (BCA_4399).
8) Isopentenyl diphosphate <=> Dimethylallyl diphosphate (R01123, EC 5.3.3.2). Catalysed by isopentenyl-diphosphate Delta-isomerase: BCA_1558.

## Heme biosynthesis, bacteria, glutamyl-tRNA => coproporphyrin III => heme (module M00926, complete in this genome)
1) L-Glutamyl-tRNA(Glu) <=> (S)-4-Amino-5-oxopentanoate. L-Glutamyl-tRNA(Glu) + NADPH + H+ <=> (S)-4-Amino-5-oxopentanoate + tRNA(Glu) + NADP+ (R04109, EC 1.2.1.70). Catalysed by glutamyl-tRNA reductase: hemA (BCA_4578).
2) (S)-4-Amino-5-oxopentanoate <=> 5-Aminolevulinate. 5-Aminolevulinate <=> (S)-4-Amino-5-oxopentanoate (R02272, EC 5.4.3.8). Catalysed by glutamate-1-semialdehyde 2,1-aminomutase: hemL1 (BCA_0550), hemL2 (BCA_4573).
3) 5-Aminolevulinate <=> Porphobilinogen. 2 5-Aminolevulinate <=> Porphobilinogen + 2 H2O (R00036, EC 4.2.1.24). Catalysed by porphobilinogen synthase: hemB (BCA_4574).
4) Porphobilinogen <=> Hydroxymethylbilane. 4 Porphobilinogen + H2O <=> Hydroxymethylbilane + 4 Ammonia (R00084, EC 2.5.1.61). Catalysed by hydroxymethylbilane synthase: hemC (BCA_4576).
5) Hydroxymethylbilane <=> Uroporphyrinogen III. Hydroxymethylbilane <=> Uroporphyrinogen III + H2O (R03165, EC 4.2.1.75). Catalysed by uroporphyrinogen-III synthase: hemD (BCA_4575); uroporphyrinogen III methyltransferase / synthase: BCA_2228.
6) Uroporphyrinogen III <=> Coproporphyrinogen III. Uroporphyrinogen III <=> Coproporphyrinogen III + 4 CO2 (R03197, EC 4.1.1.37). Catalysed by uroporphyrinogen decarboxylase: hemE (BCA_1118).
7) Coproporphyrinogen III <=> Coproporphyrin III. Coproporphyrinogen III + 3 Oxygen <=> Coproporphyrin III + 3 Hydrogen peroxide (R04178, EC 1.3.3.15). Catalysed by protoporphyrinogen/coproporphyrinogen III oxidase: hemY1 (BCA_1120), hemY2 (BCA_2486).
8) Coproporphyrin III <=> Fe-coproporphyrin III. Fe-coproporphyrin III + 2 H+ <=> Coproporphyrin III + Fe2+ (R11329, EC 4.99.1.9). Catalysed by protoporphyrin/coproporphyrin ferrochelatase: hemH1 (BCA_1119), hemH2 (BCA_1197).
9) Fe-coproporphyrin III <=> Heme. Fe-coproporphyrin III + 2 Hydrogen peroxide <=> Heme + 2 CO2 + 4 H2O (R11522, EC 1.3.98.5). Catalysed by hydrogen peroxide-dependent heme synthase: BCA_5540.

## Deoxyribonucleotide biosynthesis, ADP/GDP/CDP/UDP => dATP/dGTP/dCTP/dUTP (module M00053, complete in this genome)
1) ADP <=> dADP. dADP + Thioredoxin disulfide + H2O <=> Thioredoxin + ADP (R02017, EC 1.17.4.1). Catalysed by ribonucleoside-diphosphate reductase alpha chain: BCA_1406; ribonucleoside-diphosphate reductase beta chain: nrdF (BCA_1409).
2) dADP <=> dATP. ATP + dADP <=> ADP + dATP (R01137, EC 2.7.4.6). Catalysed by nucleoside-diphosphate kinase: BCA_1574.
3) New starting compound: GDP <=> dGDP. dGDP + Thioredoxin disulfide + H2O <=> GDP + Thioredoxin (R02019, EC 1.17.4.1). Catalysed by ribonucleoside-diphosphate reductase alpha chain: BCA_1406; ribonucleoside-diphosphate reductase beta chain: nrdF.
4) dGDP <=> dGTP. ATP + dGDP <=> ADP + dGTP (R01857, EC 2.7.4.6). Catalysed by nucleoside-diphosphate kinase: BCA_1574.
5) New starting compound: CDP <=> dCDP. dCDP + Thioredoxin disulfide + H2O <=> Thioredoxin + CDP (R02024, EC 1.17.4.1). Catalysed by ribonucleoside-diphosphate reductase alpha chain: BCA_1406; ribonucleoside-diphosphate reductase beta chain: nrdF.
6) dCDP <=> dCTP. ATP + dCDP <=> ADP + dCTP (R02326, EC 2.7.4.6). Catalysed by nucleoside-diphosphate kinase: BCA_1574.
7) New starting compound: UDP <=> dUDP. dUDP + Thioredoxin disulfide + H2O <=> Thioredoxin + UDP (R02018, EC 1.17.4.1). Catalysed by ribonucleoside-diphosphate reductase alpha chain: BCA_1406; ribonucleoside-diphosphate reductase beta chain: nrdF.
8) dUDP <=> dUTP. ATP + dUDP <=> ADP + dUTP (R02331, EC 2.7.4.6). Catalysed by nucleoside-diphosphate kinase: BCA_1574.

## Siroheme biosynthesis, glutamyl-tRNA => siroheme (module M00846, complete in this genome)
1) L-Glutamyl-tRNA(Glu) <=> (S)-4-Amino-5-oxopentanoate. Reaction R04109 (hemA), as in step 1 of module M00926.
2) (S)-4-Amino-5-oxopentanoate <=> 5-Aminolevulinate. Reaction R02272 (hemL1, hemL2), as in step 2 of module M00926.
3) 5-Aminolevulinate <=> Porphobilinogen. Reaction R00036 (hemB), as in step 3 of module M00926.
4) Porphobilinogen <=> Hydroxymethylbilane. Reaction R00084 (hemC), as in step 4 of module M00926.
5) Hydroxymethylbilane <=> Uroporphyrinogen III. Reaction R03165 (hemD, BCA_2228), as in step 5 of module M00926.
6) Uroporphyrinogen III <=> Precorrin 2. 2 S-Adenosyl-L-methionine + Uroporphyrinogen III <=> 2 S-Adenosyl-L-homocysteine + Precorrin 2 (R03194, EC 2.1.1.107). Catalysed by uroporphyrin-III C-methyltransferase: cysG (BCA_1483); uroporphyrinogen III methyltransferase / synthase: BCA_2228.
7) Precorrin 2 <=> Sirohydrochlorin. Precorrin 2 + NAD+ <=> Sirohydrochlorin + NADH + H+ (R03947, EC 1.3.1.76). Catalysed by precorrin-2 dehydrogenase: BCA_1485, BCA_2226.
8) Sirohydrochlorin <=> Siroheme. Siroheme + 2 H+ <=> Fe2+ + Sirohydrochlorin (R02864, EC 4.99.1.4). Catalysed by sirohydrochlorin ferrochelatase: BCA_1484, BCA_2227.

## PreQ1 biosynthesis, GTP => 7-Aminomethyl-7-deazaguanine (module M00988, complete in this genome)
1) GTP <=> Formamidopyrimidine nucleoside triphosphate. Reaction R00428 (folE), as in step 1 of module M00126.
2) Formamidopyrimidine nucleoside triphosphate <=> 2,5-Diaminopyrimidine nucleoside triphosphate. Reaction R05046 (folE), as in step 2 of module M00126.
3) 2,5-Diaminopyrimidine nucleoside triphosphate <=> 2,5-Diamino-6-(5'-triphosphoryl-3',4'-trihydroxy-2'-oxopentyl)-amino-4-oxopyrimidine. Reaction R05048 (folE), as in step 3 of module M00126.
4) 2,5-Diamino-6-(5'-triphosphoryl-3',4'-trihydroxy-2'-oxopentyl)-amino-4-oxopyrimidine <=> 7,8-Dihydroneopterin 3'-triphosphate. Reaction R04639 (folE), as in step 4 of module M00126.
5) 7,8-Dihydroneopterin 3'-triphosphate <=> 6-Carboxy-5,6,7,8-tetrahydropterin. 7,8-Dihydroneopterin 3'-triphosphate + H2O <=> 6-Carboxy-5,6,7,8-tetrahydropterin + Acetaldehyde + Triphosphate (R09959, EC 4.1.2.50). Catalysed by 6-pyruvoyltetrahydropterin/6-carboxytetrahydropterin synthase: BCA_1396.
6) 6-Carboxy-5,6,7,8-tetrahydropterin <=> 7-Carboxy-7-carbaguanine. 6-Carboxy-5,6,7,8-tetrahydropterin <=> 7-Carboxy-7-carbaguanine + Ammonia (R10002, EC 4.3.99.3). Catalysed by 7-carboxy-7-deazaguanine synthase: queE (BCA_1397).
7) 7-Carboxy-7-carbaguanine <=> 7-Cyano-7-carbaguanine. 2 ATP + Ammonia + 7-Carboxy-7-carbaguanine <=> 2 AMP + 2 Diphosphate + 7-Cyano-7-carbaguanine (R09978, EC 6.3.4.20). Catalysed by 7-cyano-7-deazaguanine synthase: BCA_1395.
8) 7-Cyano-7-carbaguanine <=> 7-Aminomethyl-7-carbaguanine. 7-Aminomethyl-7-carbaguanine + 2 NADP+ <=> 7-Cyano-7-carbaguanine + 2 NADPH + 2 H+ (R07605, EC 1.7.1.13). Catalysed by 7-cyano-7-deazaguanine reductase: BCA_1398.

## Methylcitrate cycle (module M00982, complete in this genome)
1) Oxaloacetate + Propanoyl-CoA <=> 2-Methylcitrate. 2-Methylcitrate + CoA <=> Propanoyl-CoA + Oxaloacetate + H2O (R00931, EC 2.3.3.5). Catalysed by 2-methylcitrate synthase: citZ.
2) 2-Methylcitrate <=> 2-Methyl-trans-aconitate. Reaction R11263. No gene is listed for this step.
3) 2-Methyl-trans-aconitate <=> (Z)-But-2-ene-1,2,3-tricarboxylate. Reaction R11264. No gene is listed for this step.
Alternative to steps 2-3: 2-Methylcitrate <=> (Z)-But-2-ene-1,2,3-tricarboxylate. 2-Methylcitrate <=> (Z)-But-2-ene-1,2,3-tricarboxylate + H2O (R04424, EC 4.2.1.79). Catalysed by 2-methylcitrate dehydratase: mmgE (BCA_2418).
